One subsystem of AGORA 1.03 Haemophilus influenzae R2846, a genome-scale metabolic model of Haemophilus influenzae R2846: 15 reactions and 14 genes.

1. 3,4-Dihydroxy-2-butanone-4-phosphate synthase, EC 4.1.99.12
   D-ribulose 5-phosphate(2-) → 3,4-dihydroxy-2-butanone 4-phosphate + Formate + H+  (cytosol)
   Genes: 262727.1.peg.377

2. riboflavin synthase, EC 2.5.1.78, 2.5.1.9
   4-(1-D-Ribitylamino)-5-aminouracil + 3,4-dihydroxy-2-butanone 4-phosphate → 6,7-Dimethyl-8-(1-D-ribityl)lumazine + 2 H2O + phosphate  (cytosol)
   Genes: 262727.1.peg.829

3. riboflavin synthase, EC 2.5.1.9
   2 6,7-Dimethyl-8-(1-D-ribityl)lumazine → 4-(1-D-Ribitylamino)-5-aminouracil + Riboflavin  (cytosol)
   Genes: 262727.1.peg.937

4. flavin reductase (NAD), EC 1.5.1.36, 1.5.1.41
   H+ + NADH + Riboflavin → NAD+ + Reduced riboflavin  (cytosol)
   Genes: g.545.peg.1583

5. Riboflavin Kinase, EC 2.7.1.26
   ATP + Riboflavin → ADP + FMN + H+  (cytosol)
   Genes: 262727.1.peg.167

6. FMN Adenylyltransferase, EC 2.7.7.2
   ATP + FMN + H+ → FAD + Diphosphate  (cytosol)
   Genes: 262727.1.peg.167

7. Ferroxidase, EC 1.16.3.1
   4 Fe2+ + 4 H+ + O2 → 4 Fe3+ + 2 H2O  (cytosol)
   Genes: g.545.peg.1037

8. GTP cyclohydrolase II
   GTP + 3 H2O → 2,5-Diamino-6-hydroxy-4-(5-phosphoribosylamino)-pyrimidine + Formate + 2 H+ + Diphosphate  (cytosol)
   Genes: g.545.peg.1005

9. diaminohydroxyphosphoribosylaminopyrimidine deaminase
   2,5-Diamino-6-hydroxy-4-(5-phosphoribosylamino)-pyrimidine + H2O + H+ → 5-Amino-6-(5-phosphoribosylamino)uracil + Ammonium  (cytosol)
   Genes: g.545.peg.770 and g.545.peg.770

10. 5-amino-6-(5-phosphoribosylamino)uracil reductase, EC 1.1.1.193
   5-Amino-6-(5-phosphoribosylamino)uracil + H+ + NADPH → 5-Amino-6-(5-phosphoribitylamino)uracil + NADP+  (cytosol)
   Genes: 262727.1.peg.188

11. pyrimidine phosphatase, EC 3.1.3.-, 3.1.3.104
   5-Amino-6-(5-phosphoribitylamino)uracil + H2O → 4-(1-D-Ribitylamino)-5-aminouracil + phosphate  (cytosol)
   Genes: unknown gene

12. GTP cyclohydrolase II (25drapp), EC 3.5.4.25
   GTP + 3 H2O → 2,5-Diamino-6-(ribosylamino)-4-(3H)-pyrimidinone 5-phosphate + Formate + 2 H+ + Diphosphate  (cytosol)
   Genes: 262727.1.peg.1280

13. diaminohydroxyphosphoribosylaminopryrimidine deaminase (25drapp), EC 3.5.4.26
   2,5-Diamino-6-(ribosylamino)-4-(3H)-pyrimidinone 5-phosphate + H2O + H+ → 5-Amino-6-(5-phosphoribosylamino)uracil + Ammonium  (cytosol)
   Genes: 262727.1.peg.188

14. GTP diphosphokinase, EC 2.7.6.5
   ATP + GTP → AMP + Guanosine 3-diphosphate 5-triphosphate + H+  (cytosol)
   Genes: g.545.peg.405 or g.545.peg.1000

15. 5-Nucleotidase (dTMP), EC 3.1.3.35, 3.1.3.5, 3.1.3.89
   H2O + NMN → phosphate + N-Ribosylnicotinamide  (cytosol)
   Genes: g.545.peg.1584 or g.545.peg.1514

Genes: 262727.1.peg.188, 262727.1.peg.377, g.545.peg.770, g.545.peg.1037, g.545.peg.1583, 262727.1.peg.167, g.545.peg.1005, 262727.1.peg.1280, g.545.peg.405, g.545.peg.1000, g.545.peg.1584, g.545.peg.1514, 262727.1.peg.829, 262727.1.peg.937

Subsystem: Vitamin B2 metabolism